Glycolysis/gluconeogenesis in Bradyrhizobium yuanmingense CCBAU 35157
Subsystem of AGORA2 Bradyrhizobium yuanmingense CCBAU 35157, a genome-scale metabolic model of Bradyrhizobium yuanmingense CCBAU 35157, version 2.01. It holds 27 reactions and 42 genes.

reaction | equation | compartment | EC | gene rule | PMID
ALCD2x: alcohol dehydrogenase (ethanol) | Ethanol + NAD+ <-> Acetaldehyde + H+ + NADH | cytosol | 1.1.1.1, 1.1.1.71 | IC46_RS06850 or IC46_RS01240 or IC46_RS12975 or IC46_RS28670 or IC46_RS18485 or IC46_RS31730 | -
ALDD2x: Aldehyde Dehydrogenase (Acetaldehyde, NAD) | Acetaldehyde + H2O + NAD+ -> Acetate + 2 H+ + NADH | cytosol | 1.2.1.3, 1.2.1.5 | IC46_RS13175 or IC46_RS28100 or IC46_RS23075 or IC46_RS19635 or IC46_RS01490 | -
ACS: Acetyl Coenzyme A Synthetase | Acetate + ATP + CoA -> Acetyl-CoA + AMP + Diphosphate | cytosol | 6.2.1.1 | IC46_RS07485 or IC46_RS10475 or IC46_RS22315 or IC46_RS01805 | -
PDHbr: pyruvate dehydrogenase (dihydrolipoamide) reversible | S-Acetyldihydrolipoamide + CoA <-> Acetyl-CoA + dihydrolipoamide | cytosol | 2.3.1.12 | IC46_RS20355 or IC46_RS23050 | -
PDHc: pyruvate dehydrogenase (dihydrolipoamide dehydrogenase) | dihydrolipoamide + NAD+ -> H+ + lipoamide + NADH | cytosol | 1.8.1.4 | IC46_RS20855 or (IC46_RS23040 or IC46_RS20350) | -
ALDD8x: aldehyde dehydrogenase D glyceraldehyde NAD | D-Glyceraldehyde + H2O + NAD+ -> D-glycerate + 2 H+ + NADH | cytosol | - | IC46_RS19635 or IC46_RS28100 or IC46_RS13175 or IC46_RS23075 or IC46_RS01490 | -
ENO: Enolase | D-Glycerate 2-phosphate <-> H2O + Phosphoenolpyruvate | cytosol | 4.2.1.11 | IC46_RS23100 | -
PYK: Pyruvate Kinase | ADP + H+ + Phosphoenolpyruvate -> ATP + Pyruvate | cytosol | 2.7.1.40 | IC46_RS19850 or IC46_RS03645 | -
LDH_L: L-Lactate Dehydrogenase | L-lactate + NAD+ <-> H+ + NADH + Pyruvate | cytosol | 1.1.1.27 | IC46_RS22130 or IC46_RS23215 | -
PPDK: Pyruvate,phosphate dikinase. | ATP + phosphate + Pyruvate -> AMP + H+ + Phosphoenolpyruvate + Diphosphate | cytosol | 2.7.9.1 | IC46_RS16385 | -
FBA: Fructose-Bisphosphate Aldolase | D-Fructose 1,6-bisphosphate <-> Dihydroxyacetone phosphate + Glyceraldehyde 3-phosphate | cytosol | 4.1.2.13 | (IC46_RS03135 or IC46_RS11960) or IC46_RS03130 | -
TPI: Triose-Phosphate Isomerase | Dihydroxyacetone phosphate <-> Glyceraldehyde 3-phosphate | cytosol | 5.3.1.1 | IC46_RS23175 | -
GAPD: Glyceraldehyde-3-Phosphate Dehydrogenase | Glyceraldehyde 3-phosphate + NAD+ + phosphate <-> 3-Phospho-D-glyceroyl phosphate + H+ + NADH | cytosol | 1.2.1.12, 1.2.1.59 | IC46_RS03145 | -
ACYP: Acylphosphatase | 3-Phospho-D-glyceroyl phosphate + H2O -> 3-Phospho-D-glycerate + H+ + phosphate | cytosol | 3.6.1.7 | IC46_RS30500 | -
PGK: Phosphoglycerate Kinase | 3-Phospho-D-glycerate + ATP <-> 3-Phospho-D-glyceroyl phosphate + ADP | cytosol | 2.7.2.3 | IC46_RS03140 | -
GAPD_NADP: D-Glyceraldehyde-3-phosphate:NADP+ oxidoreductase(phosphorylating) | Glyceraldehyde 3-phosphate + NADP+ + phosphate <-> 3-Phospho-D-glyceroyl phosphate + H+ + NADPH | cytosol | 1.2.1.13, 1.2.1.59 | IC46_RS03145 | -
PGM: Phosphoglycerate Mutase | D-Glycerate 2-phosphate <-> 3-Phospho-D-glycerate | cytosol | 5.4.2.1, 5.4.2.11, 5.4.2.12 | IC46_RS11030 | -
FBP: Fructose-Bisphosphatase | D-Fructose 1,6-bisphosphate + H2O -> D-Fructose 6-phosphate + phosphate | cytosol | 3.1.3.11 | IC46_RS05625 or IC46_RS11945 | -
G6PI3: beta-D-Glucose 6-phosphate ketol-isomerase | beta-D-glucose 6-phosphate <-> D-Fructose 6-phosphate | cytosol | 5.3.1.9 | IC46_RS18015 | -
PGI: Glucose-6-Phosphate Isomerase | D-Glucose 6-phosphate <-> D-Fructose 6-phosphate | cytosol | 5.3.1.9 | IC46_RS18015 | -
GALM1r: aldose 1-epimerase (glucose), reversible | beta D-glucose <-> D-glucose | cytosol | 5.1.3.3 | IC46_RS14645 | -
HEX1: Hexokinase (D-Glucose:ATP) | ATP + D-glucose -> ADP + D-Glucose 6-phosphate + H+ | cytosol | 2.7.1.1, 2.7.1.2 | IC46_RS27755 | -
G6PI: alpha-D-Glucose 6-phosphate ketol-isomerase | D-Glucose 6-phosphate <-> beta-D-glucose 6-phosphate | cytosol | 5.3.1.9 | IC46_RS18015 | -
PGMT2: phosphoglucomutase | beta D-Glucose 1-phosphate <-> beta-D-glucose 6-phosphate | cytosol | 5.4.2.2 | IC46_RS31215 | -
PGMT: Phosphoglucomutase | D-Glucose 1-phosphate <-> D-Glucose 6-phosphate | cytosol | 5.4.2.2, 5.4.2.5, 5.4.2.8 | IC46_RS31450 | -
GLGC: glucose-1-phosphate adenylyltransferase | ATP + D-Glucose 1-phosphate + H+ -> ADP alpha-D-glucoside(2-) + Diphosphate | cytosol | 2.7.7.27 | unknown gene and IC46_RS16980 | -
HEXb: ATPD-glucose 6-phosphotransferase | ATP + beta D-glucose -> ADP + beta-D-glucose 6-phosphate + H+ | cytosol | 2.7.1.1 | IC46_RS27755 | -